One subsystem of EMBL GEMs Lactobacillus animalis KCTC 3501 DSM 20602, a genome-scale metabolic model of Lactobacillus animalis KCTC 3501 DSM 20602: 6 reactions and 7 genes.
The model file names no subsystems; reactions are grouped by the subsystem or pathway that their identifiers have in BiGG, VMH, KEGG or MetaCyc, so a group may be only a fragment of its pathway.

- ATP [cytosol] + H2O [cytosol] + Calcium [extracellular space] → ADP [cytosol] + Calcium [cytosol] + H+ [cytosol] + Phosphate [cytosol]. Calcium transport via ABC system (EC 3.6.3.8), encoded by WP_010688494.1.
- 4 H+ [cytosol] + 0.5 O2 [cytosol] + Ubiquinol-8 [cytosol] → H2O [cytosol] + Ubiquinone-8 [cytosol] + 4 H+ [periplasm]. Cytochrome oxidase bo3 (ubiquinol-8: 4 protons) (periplasm), no gene assigned.
- Fumarate + Ubiquinol-8 → Ubiquinone-8 + Succinate in the cytosol. Fumarate reductase, no gene assigned.
- L-Lactate + Ubiquinone-8 → Pyruvate + Ubiquinol-8 in the cytosol. L-Lactate dehydrogenase (ubiquinone) (EC 1.1.2.3), encoded by WP_010688106.1 and WP_010688107.1 and WP_010688108.1.
- L-Lactate + Menaquinone 8 → Menaquinol 8 + Pyruvate in the cytosol. L-Lactate dehydrogenase (menaquinone) (EC 1.1.2.3), encoded by WP_010688106.1 and WP_010688107.1 and WP_010688108.1.
- H+ + Nicotinamide adenine dinucleotide phosphate - reduced + Oxidized thioredoxin → Nicotinamide adenine dinucleotide phosphate + Reduced thioredoxin in the cytosol. Thioredoxin reductase (NADPH) (EC 1.8.1.9), encoded by WP_010688033.1 or trxB or WP_010689850.1.

Subsystem: Oxidative Phosphorylation